filtered-Reactions.tbl (DriesClose/Validation-PaRMMoSaHN): palmitate biosynthesis I (type I fatty acid synthase)
Organism: an organism or community that the file does not name
35 reactions and 6 genes.

1. Butyryl-[acyl-carrier protein]:malonyl-CoA C-acyltransferase(decarboxylating, oxoacyl- and enoyl-reducing), EC 2.3.1.86
   H+ + NADH + But-2-enoyl-[acyl-carrier protein] → NAD + Butyryl-ACP  (cytosol)
   Genes: OCPOBL_03320 or OCPOBL_08960

2. butyryl-[acyl-carrier protein]:malonyl-[acyl-carrier-protein] C-acyltransferase (decarboxylating), EC 2.3.1.179, 2.3.1.41
   H+ + Butyryl-ACP + Malonyl-acyl-carrierprotein- → CO2 + 3-Oxohexanoyl-[acp] + ACP  (cytosol)
   Genes: OCPOBL_03320 or OCPOBL_03330 or OCPOBL_08960 or OCPOBL_12785

3. (3R)-3-Hydroxyhexanoyl-[acyl-carrier-protein]:NADP+ oxidoreductase, EC 2.3.1.86
   NADP + D-3-Hydroxyhexanoyl-[acp] ⇌ H+ + NADPH + 3-Oxohexanoyl-[acp]  (cytosol)
   Genes: OCPOBL_03320 or OCPOBL_08960

4. acetyl-CoA:[acyl-carrier-protein] S-acetyltransferase, EC 2.3.1.180
   Acetyl-CoA + ACP ⇌ CoA + Acetyl-ACP  (cytosol)
   Genes: OCPOBL_03320 or OCPOBL_08960 or OCPOBL_12785

5. Acyl-[acyl-carrier-protein]:malonyl-[acyl-carrier-protein] C-acyltransferase (decarboxylating), EC 2.3.1.179, 2.3.1.41
   H+ + Malonyl-acyl-carrierprotein- + Acetyl-ACP → CO2 + Acetoacetyl-ACP + ACP  (cytosol)
   Genes: OCPOBL_03320 or OCPOBL_03330 or OCPOBL_08960 or OCPOBL_12785

6. (3R)-3-Hydroxybutanoyl-[acyl-carrier protein]:NADP+ oxidoreductase, EC 2.3.1.86
   NADP + (R)-3-Hydroxybutanoyl-[acyl-carrier protein] ⇌ H+ + NADPH + Acetoacetyl-ACP  (cytosol)
   Genes: OCPOBL_03320 or OCPOBL_08960

7. Malonyl-CoA:[acyl-carrier-protein] S-malonyltransferase, EC 2.3.1.39
   Malonyl-CoA + ACP → CoA + Malonyl-acyl-carrierprotein-  (cytosol)
   Genes: OCPOBL_03320 or OCPOBL_08960

8. Octanoyl-[acyl-carrier protein]:malonyl-[acyl-carrier-protein] C-acyltransferase (decarboxylating), EC 2.3.1.179, 2.3.1.41
   H+ + Octanoyl-ACP + Malonyl-acyl-carrierprotein- → CO2 + 3-oxodecanoyl-acp + ACP  (cytosol)
   Genes: OCPOBL_03320 or OCPOBL_03330 or OCPOBL_08960 or OCPOBL_12785

9. (3R)-3-Hydroxydecanoyl-[acyl-carrier-protein]:NADP+ oxidoreductase, EC 2.3.1.86
   H+ + NADPH + 3-oxodecanoyl-acp → NADP + (R)-3-Hydroxydecanoyl-[acyl-carrier protein]  (cytosol)
   Genes: OCPOBL_03320 or OCPOBL_08960

10. (3R)-3-Hydroxybutanoyl-[acyl-carrier-protein] hydro-lyase, EC 2.3.1.86
   (R)-3-Hydroxydecanoyl-[acyl-carrier protein] ⇌ H2O + (2E)-Decenoyl-[acp]  (cytosol)
   Genes: OCPOBL_03320 or OCPOBL_08960

11. Decanoyl-[acyl-carrier protein]:malonyl-CoA C-acyltransferase(decarboxylating, oxoacyl- and enoyl-reducing), EC 2.3.1.86
   H+ + NADH + (2E)-Decenoyl-[acp] → NAD + Decanoyl-ACP  (cytosol)
   Genes: OCPOBL_03320 or OCPOBL_08960

12. Decanoyl-[acyl-carrier protein]:malonyl-[acyl-carrier-protein] C-acyltransferase (decarboxylating), EC 2.3.1.179, 2.3.1.41
   H+ + Decanoyl-ACP + Malonyl-acyl-carrierprotein- → CO2 + 3-oxododecanoyl-acp + ACP  (cytosol)
   Genes: OCPOBL_03320 or OCPOBL_03330 or OCPOBL_08960 or OCPOBL_12785

13. (3R)-3-Hydroxydodecanoyl-[acyl-carrier-protein]:NADP+ oxidoreductase, EC 2.3.1.86
   NADP + D-3-Hydroxydodecanoyl-[acp] ⇌ H+ + NADPH + 3-oxododecanoyl-acp  (cytosol)
   Genes: OCPOBL_03320 or OCPOBL_08960

14. Decanoyl-[acyl-carrier protein]:malonyl-CoA C-acyltransferase(decarboxylating, oxoacyl- and enoyl-reducing and thioester-hydrolysing), EC 2.3.1.86, 2.3.1.85
   H+ + NADPH + (2E)-Decenoyl-[acp] → NADP + Decanoyl-ACP  (cytosol)
   Genes: OCPOBL_03320 or OCPOBL_08960

15. Tetradecanoyl-[acyl-carrier protein]:malonyl-[acyl-carrier-protein] C-acyltransferase (decarboxylating), EC 2.3.1.179, 2.3.1.41
   H+ + Myristoyl-ACP + Malonyl-acyl-carrierprotein- → CO2 + 3-oxohexadecanoyl-acp + ACP  (cytosol)
   Genes: OCPOBL_03320 or OCPOBL_03330 or OCPOBL_08960 or OCPOBL_12785

16. (3R)-3-Hydroxypalmitoyl-[acyl-carrier-protein]:NADP+ oxidoreductase, EC 2.3.1.86
   NADP + R-3-hydroxypalmitoyl-acyl-carrierprotein- ⇌ H+ + NADPH + 3-oxohexadecanoyl-acp  (cytosol)
   Genes: OCPOBL_03320 or OCPOBL_08960

17. dodecanoyl-[acyl-carrier-protein]:malonyl-[acyl-carrier-protein] C-acyltransferase (decarboxylating), EC 2.3.1.179, 2.3.1.41
   H+ + Dodecanoyl-ACP + Malonyl-acyl-carrierprotein- → CO2 + 3-oxotetradecanoyl-acp + ACP  (cytosol)
   Genes: OCPOBL_03320 or OCPOBL_03330 or OCPOBL_08960 or OCPOBL_12785

18. (3R)-3-Hydroxytetradecanoyl-[acyl-carrier-protein]:NADP+ oxidoreductase, EC 2.3.1.86
   NADP + HMA ⇌ H+ + NADPH + 3-oxotetradecanoyl-acp  (cytosol)
   Genes: OCPOBL_03320 or OCPOBL_08960

19. hexanoyl-[acyl-carrier protein]:malonyl-[acyl-carrier-protein] C-acyltransferase (decarboxylating), EC 2.3.1.179, 2.3.1.41
   H+ + Hexanoyl-ACP + Malonyl-acyl-carrierprotein- → CO2 + 3-oxooctanoyl-acp + ACP  (cytosol)
   Genes: OCPOBL_03320 or OCPOBL_03330 or OCPOBL_08960 or OCPOBL_12785

20. (3R)-3-Hydroxyoctanoyl-[acyl-carrier-protein]:NADP+ oxidoreductase, EC 2.3.1.86
   NADP + (R)-3-Hydroxyoctanoyl-[acyl-carrier protein] ⇌ H+ + NADPH + 3-oxooctanoyl-acp  (cytosol)
   Genes: OCPOBL_03320 or OCPOBL_08960

21. Dodecanoyl-[acyl-carrier protein]:malonyl-CoA C-acyltransferase(decarboxylating, oxoacyl- and enoyl-reducing), EC 2.3.1.86
   H+ + NADH + (2E)-Dodecenoyl-[acp] → NAD + Dodecanoyl-ACP  (cytosol)
   Genes: OCPOBL_03320 or OCPOBL_08960

22. Dodecanoyl-[acyl-carrier-protein] hydrolase, EC 3.1.2.21
   H2O + Dodecanoyl-ACP → H+ + ACP + ddca  (cytosol)
   Genes: OCPOBL_17075 or OCPOBL_28505

23. (3R)-3-Hydroxybutanoyl-[acyl-carrier-protein] hydro-lyase, EC 2.3.1.86
   D-3-Hydroxyhexanoyl-[acp] ⇌ H2O + (2E)-Hexenoyl-[acp]  (cytosol)
   Genes: OCPOBL_03320 or OCPOBL_08960

24. Hexanoyl-[acyl-carrier protein]:malonyl-CoA C-acyltransferase(decarboxylating, oxoacyl- and enoyl-reducing), EC 2.3.1.86
   H+ + NADH + (2E)-Hexenoyl-[acp] → NAD + Hexanoyl-ACP  (cytosol)
   Genes: OCPOBL_03320 or OCPOBL_08960

25. Hexanoyl-[acyl-carrier protein]:oxoacyl- and enoyl-reducing and thioester-hydrolysing), EC 2.3.1.86, 2.3.1.85
   H+ + NADPH + (2E)-Hexenoyl-[acp] → NADP + Hexanoyl-ACP  (cytosol)
   Genes: OCPOBL_03320 or OCPOBL_08960

26. (3R)-3-Hydroxypalmitoyl-[acyl-carrier-protein] hydro-lyase, EC 2.3.1.86
   R-3-hydroxypalmitoyl-acyl-carrierprotein- ⇌ H2O + (2E)-Hexadecenoyl-[acp]  (cytosol)
   Genes: OCPOBL_03320 or OCPOBL_08960

27. Hexadecanoyl-[acyl-carrier protein]:malonyl-CoA C-acyltransferase(decarboxylating, oxoacyl- and enoyl-reducing), EC 2.3.1.86
   H+ + NADH + (2E)-Hexadecenoyl-[acp] → NAD + hexadecanoyl-acp  (cytosol)
   Genes: OCPOBL_03320 or OCPOBL_08960

28. Hexadecanoyl-[acyl-carrier protein:malonyl-CoA C-acyltransferase(decarboxylating, oxoacyl- and enoyl-reducing and thioester-hydrolysing), EC 2.3.1.86, 2.3.1.85
   H+ + NADPH + (2E)-Hexadecenoyl-[acp] → NADP + hexadecanoyl-acp  (cytosol)
   Genes: OCPOBL_03320 or OCPOBL_08960

29. (3R)-3-Hydroxybutanoyl-[acyl-carrier-protein] hydro-lyase, EC 2.3.1.86
   (R)-3-Hydroxyoctanoyl-[acyl-carrier protein] → H2O + (2E)-Octenoyl-[acp]  (cytosol)
   Genes: OCPOBL_03320 or OCPOBL_08960

30. Octanoyl-[acyl-carrier protein]:malonyl-CoA C-acyltransferase(decarboxylating, oxoacyl- and enoyl-reducing), EC 2.3.1.86
   H+ + NADH + (2E)-Octenoyl-[acp] → NAD + Octanoyl-ACP  (cytosol)
   Genes: OCPOBL_03320 or OCPOBL_08960

31. Octanoyl-[acyl-carrier protein]:malonyl-CoA C-acyltransferase(decarboxylating, oxoacyl- and enoyl-reducing and thioester-hydrolysing), EC 2.3.1.86, 2.3.1.85
   H+ + NADPH + (2E)-Octenoyl-[acp] → NADP + Octanoyl-ACP  (cytosol)
   Genes: OCPOBL_03320 or OCPOBL_08960

32. (3R)-3-Hydroxypalmitoyl-[acyl-carrier-protein] hydro-lyase, EC 2.3.1.86
   HMA ⇌ H2O + (2E)-Tetradecenoyl-[acp]  (cytosol)
   Genes: OCPOBL_03320 or OCPOBL_08960

33. Tetradecanoyl-[acyl-carrier protein]:malonyl-CoA C-acyltransferase(decarboxylating, oxoacyl- and enoyl-reducing), EC 2.3.1.86
   H+ + NADH + (2E)-Tetradecenoyl-[acp] → NAD + Myristoyl-ACP  (cytosol)
   Genes: OCPOBL_03320 or OCPOBL_08960

34. Tetradecanoyl-[acyl-carrier protein]:malonyl-CoA C-acyltransferase(decarboxylating, oxoacyl- and enoyl-reducing and thioester-hydrolysing), EC 2.3.1.86, 2.3.1.85
   H+ + NADPH + (2E)-Tetradecenoyl-[acp] → NADP + Myristoyl-ACP  (cytosol)
   Genes: OCPOBL_03320 or OCPOBL_08960

35. Dodecanoyl-[acyl-carrier protein]: malonyl-CoA C-acyltransferase(decarboxylating, oxoacyl- and enoyl-reducing and thioester-hydrolysing), EC 2.3.1.86, 2.3.1.85
   H+ + NADPH + (2E)-Dodecenoyl-[acp] → NADP + Dodecanoyl-ACP  (cytosol)
   Genes: OCPOBL_03320 or OCPOBL_08960

Genes: OCPOBL_03320, OCPOBL_08960, OCPOBL_03330, OCPOBL_12785, OCPOBL_17075, OCPOBL_28505